Pathway: Penicillin and cephalosporin biosynthesis - Bacillus anthracis Vollum
KEGG pathway banv00311
Organism: Bacillus anthracis Vollum (Prokaryotes > Bacteria > Bacilli > Bacillus)
The steps and any description are KEGG's general ones. This genome's genes are matched to them by orthology.
Class: Metabolism > Biosynthesis of other secondary metabolites

[Reactions]
* Penicillin => 6-Aminopenicillanate. Penicillin + H2O <=> Carboxylate + 6-Aminopenicillanate (R02170, EC 3.5.1.11). Catalysed by penicillin G amidase: DJ46_2066; penicillin V amidase: cbh (DJ46_2601).
* Penicillin => Penicilloic acid. Penicillin + H2O <=> Penicilloic acid (R06363, EC 3.5.2.6). Catalysed by beta-lactamase class A: penPC (DJ46_1287).
